Path2Models BMID000000140719: Aflatoxin biosynthesis
Organism: Halothermothrix orenii (strain H 168 / OCM 544 / DSM 9562)
1 reaction and 4 genes.
The model assigns no subsystems; reactions are grouped by the KEGG pathway of their KEGG reaction, so a group may be only a fragment of its pathway. Arrows are two-way because the pipeline did not curate directions.

reaction | equation | compartment | EC | gene rule | PMID
Acetyl-CoA:carbon-dioxide ligase (ADP-forming) | H(+) + malonyl-CoA(5-) + ADP + phosphate <-> acetyl-CoA(4-) + ATP + bicarbonate | intracellular | 6.4.1.2 | Hore_03190 or Hore_03200 or Hore_06250 or Hore_06260 | -